AGORA2 Salmonella enterica subsp enterica serovar Heidelberg str CFSAN00326: Glycolysis/gluconeogenesis
Organism: Salmonella enterica subsp enterica serovar Heidelberg str CFSAN00326
36 reactions and 37 genes.

reaction | equation | compartment | EC | gene rule | PMID
6PHBG: 6-phospho-beta-glucosidase | H2O + Salicin 6-phosphate → 2-(Hydroxymethyl)phenol + D-Glucose 6-phosphate | cytosol | 3.2.1.86 | CFSAN00326_RS32325 | -
G6PI: alpha-D-Glucose 6-phosphate ketol-isomerase | D-Glucose 6-phosphate ⇌ beta-D-glucose 6-phosphate | cytosol | 5.3.1.9 | CFSAN00326_RS39350 | -
G6PI3: beta-D-Glucose 6-phosphate ketol-isomerase | beta-D-glucose 6-phosphate ⇌ D-Fructose 6-phosphate | cytosol | 5.3.1.9 | CFSAN00326_RS39350 | -
PFK: Phosphofructokinase | ATP + D-Fructose 6-phosphate → ADP + D-Fructose 1,6-bisphosphate + H+ | cytosol | 2.7.1.11 | 1182168.3.1089_22.peg or 1182168.3.3109_23.peg | -
FBA: Fructose-Bisphosphate Aldolase | D-Fructose 1,6-bisphosphate ⇌ Dihydroxyacetone phosphate + Glyceraldehyde 3-phosphate | cytosol | 4.1.2.13 | 1182168.3.1584_5.peg or 1182168.3.1742_5.peg or 1182168.3.2264_4.peg | -
TPI: Triose-Phosphate Isomerase | Dihydroxyacetone phosphate ⇌ Glyceraldehyde 3-phosphate | cytosol | 5.3.1.1 | 1182168.3.1069_45.peg | -
GAPD: Glyceraldehyde-3-Phosphate Dehydrogenase | Glyceraldehyde 3-phosphate + NAD+ + phosphate ⇌ 3-Phospho-D-glyceroyl phosphate + H+ + NADH | cytosol | 1.2.1.12, 1.2.1.59 | - | -
ACYP: Acylphosphatase | 3-Phospho-D-glyceroyl phosphate + H2O → 3-Phospho-D-glycerate + H+ + phosphate | cytosol | 3.6.1.7 | CFSAN00326_RS28290 | -
PGK: Phosphoglycerate Kinase | 3-Phospho-D-glycerate + ATP ⇌ 3-Phospho-D-glyceroyl phosphate + ADP | cytosol | 2.7.2.3 | 1182168.3.1743_30.peg | -
GAPD_NADP: D-Glyceraldehyde-3-phosphate:NADP+ oxidoreductase(phosphorylating) | Glyceraldehyde 3-phosphate + NADP+ + phosphate ⇌ 3-Phospho-D-glyceroyl phosphate + H+ + NADPH | cytosol | 1.2.1.13, 1.2.1.59 | 1182168.3.3786_12.peg | -
PGM: Phosphoglycerate Mutase | D-Glycerate 2-phosphate ⇌ 3-Phospho-D-glycerate | cytosol | 5.4.2.1, 5.4.2.11, 5.4.2.12 | 1182168.3.1499_34.peg or 1182168.3.2507_33.peg or 1182168.3.3719_33.peg | -
FBP: Fructose-Bisphosphatase | D-Fructose 1,6-bisphosphate + H2O → D-Fructose 6-phosphate + phosphate | cytosol | 3.1.3.11 | 1182168.3.1065_10.peg or 1182168.3.196_8.peg | -
PGI: Glucose-6-Phosphate Isomerase | D-Glucose 6-phosphate ⇌ D-Fructose 6-phosphate | cytosol | 5.3.1.9 | 1182168.3.3253_27.peg | -
PGMT: Phosphoglucomutase | D-Glucose 1-phosphate ⇌ D-Glucose 6-phosphate | cytosol | 5.4.2.2, 5.4.2.5, 5.4.2.8 | CFSAN00326_RS44010 | -
6PHBG2: Salicin 6 phosphate glucohydrolase | H2O + Salicin 6-phosphate → 2-(Hydroxymethyl)phenol + beta-D-glucose 6-phosphate | cytosol | 3.2.1.86 | CFSAN00326_RS32325 | -
AB6PGH: Arbutin 6-phosphate glucohydrolase | Arbutin 6-phosphate + H2O → D-Glucose 6-phosphate + Hydroquinone | cytosol | 3.2.1.86 | CFSAN00326_RS32325 | -
AB6PGH2: Arbutin 6-phosphate glucohydrolase | Arbutin 6-phosphate + H2O → beta-D-glucose 6-phosphate + Hydroquinone | cytosol | 3.2.1.86 | CFSAN00326_RS32325 | -
ALCD2x: alcohol dehydrogenase (ethanol) | Ethanol + NAD+ ⇌ Acetaldehyde + H+ + NADH | cytosol | 1.1.1.1, 1.1.1.71 | CFSAN00326_RS40195 or CFSAN00326_RS42680 or CFSAN00326_RS42005 | -
ALDD2x: Aldehyde Dehydrogenase (Acetaldehyde, NAD) | Acetaldehyde + H2O + NAD+ → Acetate + 2 H+ + NADH | cytosol | 1.2.1.3, 1.2.1.5 | CFSAN00326_RS32715 | -
ACS: Acetyl Coenzyme A Synthetase | Acetate + ATP + CoA → Acetyl-CoA + AMP + Diphosphate | cytosol | 6.2.1.1 | CFSAN00326_RS26225 | -
PDHbr: pyruvate dehydrogenase (dihydrolipoamide) reversible | S-Acetyldihydrolipoamide + CoA ⇌ Acetyl-CoA + dihydrolipoamide | cytosol | 2.3.1.12 | CFSAN00326_RS27400 | -
PDHc: pyruvate dehydrogenase (dihydrolipoamide dehydrogenase) | dihydrolipoamide + NAD+ → H+ + lipoamide + NADH | cytosol | 1.8.1.4 | CFSAN00326_RS44685 | -
THMPPC: Thiamin diphosphate carboxylase | Acetaldehyde + Thiamine diphosphate ⇌ Hydroxy ethyl Thiamin diphosphate | cytosol | - | CFSAN00326_RS40235 | -
ALDD8x: aldehyde dehydrogenase D glyceraldehyde NAD | D-Glyceraldehyde + H2O + NAD+ → D-glycerate + 2 H+ + NADH | cytosol | - | CFSAN00326_RS32715 | -
BGLA1: 6-phospho-beta-glucosidase | 6-Phospho-beta-D-glucosyl-(1,4)-D-glucose + H2O → D-Glucose 6-phosphate + D-glucose | cytosol | 3.2.1.86 | CFSAN00326_RS32325 | -
GALM1r: aldose 1-epimerase (glucose), reversible | beta D-glucose ⇌ D-glucose | cytosol | 5.1.3.3 | CFSAN00326_RS35915 | -
HEX1: Hexokinase (D-Glucose:ATP) | ATP + D-glucose → ADP + D-Glucose 6-phosphate + H+ | cytosol | 2.7.1.1, 2.7.1.2 | CFSAN00326_RS40225 | -
ENO: Enolase | D-Glycerate 2-phosphate ⇌ H2O + Phosphoenolpyruvate | cytosol | 4.2.1.11 | 1182168.3.2691_3.peg | -
PYK: Pyruvate Kinase | ADP + H+ + Phosphoenolpyruvate → ATP + Pyruvate | cytosol | 2.7.1.40 | 1182168.3.2004_36.peg or 1182168.3.3056_36.peg | -
LDH_L: L-Lactate Dehydrogenase | L-lactate + NAD+ ⇌ H+ + NADH + Pyruvate | cytosol | 1.1.1.27 | CFSAN00326_RS31210 | -
PPS: phosphoenolpyruvate synthase | ATP + H2O + Pyruvate → AMP + 2 H+ + Phosphoenolpyruvate + phosphate | cytosol | 2.7.9.2 | CFSAN00326_RS38610 | -
FRUK: fructose-1-phosphate kinase | ATP + D-Fructose 1-phosphate → ADP + D-Fructose 1,6-bisphosphate + H+ | cytosol | 2.7.1.56 | unknown gene and CFSAN00326_RS35110 | -
G1PPi: Glucose-1-phosphatase, irreversible | D-Glucose 1-phosphate + H2O → D-glucose + phosphate | cytosol | - | CFSAN00326_RS28445 | -
GLGC: glucose-1-phosphate adenylyltransferase | ATP + D-Glucose 1-phosphate + H+ → ADP alpha-D-glucoside(2-) + Diphosphate | cytosol | 2.7.7.27 | CFSAN00326_RS30430 and unknown gene | -
HEXb: ATPD-glucose 6-phosphotransferase | ATP + beta D-glucose → ADP + beta-D-glucose 6-phosphate + H+ | cytosol | 2.7.1.1 | CFSAN00326_RS40225 | -
PFK_2: Phosphofructokinase | ATP + D-Tagatose 6-phosphate → ADP + H+ + D-Tagatose 1,6-biphosphate | cytosol | 2.7.1.11 | (unknown gene and CFSAN00326_RS35110) or CFSAN00326_RS29365 | -